Citric Acid Cycle in Achromobacter xylosoxidans
Subsystem of Achromobacter xylosoxidans GCA_001299015.1 (cristalzucsd/Achromobacter_xylosoxidans), a genome-scale metabolic model of Achromobacter xylosoxidans. It holds 11 reactions and 23 genes.
The model file names no subsystems; reactions are grouped by the subsystem or pathway that their identifiers have in BiGG, VMH, KEGG or MetaCyc, so a group may be only a fragment of its pathway.

1. Fumarate reductase, EC 1.3.99.1
   Fumarate + 2-Demethylmenaquinol 8 => 2-Demethylmenaquinone 8 + Succinate  (cytoplasm)
   Genes: G_CUJ65554__46__1 or G_CUJ00998__46__1 or G_CUJ00998__46__1

2. Succinyl-CoA synthetase (ADP-forming), EC 6.2.1.5
   ATP + Succinate + CoA <=> ADP + Phosphate + Succinyl-CoA  (cytoplasm)
   Genes: G_CUI65767__46__1 and G_CUI65741__46__1

3. Fumarase, EC 4.2.1.2
   Fumarate + H2O <=> L-Malate  (cytoplasm)
   Genes: G_CUJ46656__46__1 or G_CUJ46656__46__1 or G_CUJ46656__46__1

4. Malate dehydrogenase, EC 1.1.1.37, 1.1.1.299
   NAD+ + L-Malate <=> H+ + Oxaloacetate + NADH  (cytoplasm)
   Genes: G_CUI79088__46__1 or G_CUI71441__46__1 or G_CUJ62430__46__1 or G_CUI27228__46__1

5. Citrate synthase, EC 2.3.3.16, 2.3.3.1, 2.3.3.3
   Acetyl-CoA + H2O + Oxaloacetate => H+ + Citrate + CoA  (cytoplasm)
   Genes: G_CUI71245__46__1

6. Aconitase (half-reaction A, Citrate hydro-lyase), EC 4.2.1.3
   Citrate <=> H2O + Cis-Aconitate  (cytoplasm)
   Genes: G_CUJ35731__46__1 or G_CUJ25836__46__1 or G_CUJ42135__46__1

7. Aconitase (half-reaction B, Isocitrate hydro-lyase), EC 4.2.1.3
   H2O + Cis-Aconitate <=> Isocitrate  (cytoplasm)
   Genes: G_CUJ35731__46__1 or G_CUJ25836__46__1 or G_CUJ42135__46__1

8. Isocitrate dehydrogenase (NADP), EC 1.1.1.42
   NADP+ + Isocitrate <=> 2-Oxoglutarate + NADPH + CO2  (cytoplasm)
   Genes: G_CUI47619__46__1 or G_CUJ52828__46__1

9. 2-Oxogluterate dehydrogenase, EC 1.2.1.52, 2.3.1.61, 1.8.1.4, 1.2.4.2
   2-Oxoglutarate + NAD+ + CoA => NADH + CO2 + Succinyl-CoA  (cytoplasm)
   Genes: G_CUI70946__46__1 or G_CUI70917__46__1 or (G_CUI70889__46__1 and G_CUJ05329__46__1 and G_CUJ04073__46__1 and G_CUI56877__46__1 and G_CUJ01824__46__1)

10. Malate oxidase, EC 1.1.5.4
   O2 + L-Malate => Hydrogen peroxide + Oxaloacetate  (cytoplasm)
   Genes: G_CUI50166__46__1

11. Malate dehydrogenase (ubiquinone 8 as acceptor)
   L-Malate + Ubiquinone-8 => Ubiquinol-8 + Oxaloacetate  (cytoplasm)
   Genes: G_CUI50166__46__1

Genes: G_CUI71245__46__1, G_CUI47619__46__1, G_CUJ52828__46__1, G_CUJ65554__46__1, G_CUJ00998__46__1, G_CUI79088__46__1, G_CUI71441__46__1, G_CUJ62430__46__1, G_CUI27228__46__1, G_CUJ46656__46__1, G_CUI70946__46__1, G_CUI70917__46__1, G_CUI70889__46__1, G_CUJ05329__46__1, G_CUJ04073__46__1, G_CUI56877__46__1, G_CUJ01824__46__1, G_CUI65767__46__1, G_CUI65741__46__1, G_CUJ35731__46__1, G_CUJ25836__46__1, G_CUJ42135__46__1, G_CUI50166__46__1